Pantothenate and CoA biosynthesis in Methylocystis bryophila
Subsystem of mbry_add_from_modelseed_4 (xinlia/BuildGEM), a genome-scale metabolic model of Methylocystis bryophila. It holds 11 reactions.
The model file names no subsystems; reactions are grouped by the subsystem or pathway that their identifiers have in BiGG, VMH, KEGG or MetaCyc, so a group may be only a fragment of its pathway.

1. CoA:apo-[acyl-carrier-protein] pantetheinephosphotransferase, EC 2.7.8.-, 2.7.8.7
   apo-ACP + CoA → Adenosine 3-5-bisphosphate + ACP  (cytosol)

2. ATP:pantothenate 4'-phosphotransferase, EC 2.7.1.33, 2.7.1.34
   Pantetheine + ATP → ADP + H+ + Phosphopantetheine  (cytosol)

3. Dephospho-CoA nucleotidohydrolase, EC 3.6.1.9
   H2O + Dephospho-CoA ⇌ Phosphopantetheine + AMP + 2 H+  (cytosol)

4. ATP:pantetheine-4'-phosphate adenylyltransferase, EC 2.7.7.3
   ATP + Phosphopantetheine ⇌ PPi + Dephospho-CoA  (cytosol)

5. ATP:dephospho-CoA 3'-phosphotransferase, EC 2.7.1.24
   Dephospho-CoA + ATP → ADP + CoA + H+  (cytosol)

6. ATP:pantothenate 4'-phosphotransferase, EC 2.7.1.33
   N-Pantothenoylcysteine + ATP → ADP + H+ + (R)-4'-Phosphopantothenoyl-L-cysteine  (cytosol)

7. N-[(R)-4'-Phosphopantothenoyl]-L-cysteine carboxy-lyase, EC 4.1.1.36
   (R)-4'-Phosphopantothenoyl-L-cysteine + H+ → CO2 + Phosphopantetheine  (cytosol)

8. ATP:pantothenate 4'-phosphotransferase, EC 2.7.1.33
   ATP + PAN → ADP + H+ + 4-phosphopantothenate  (cytosol)

9. (R)-4'-Phosphopantothenate:L-cysteine ligase, EC 6.3.2.5
   4-phosphopantothenate + CTP + L-Cysteine → PPi + CMP + 2 H+ + (R)-4'-Phosphopantothenoyl-L-cysteine  (cytosol)

10. (R)-Pantoate:NADP+ 2-oxidoreductase, EC 1.1.1.169
   NADP + Pantoate ⇌ 2-Dehydropantoate + NADPH + H+  (cytosol)

11. 5,10-Methylenetetrahydrofolate:3-methyl-2-oxobutanoate hydroxymethyltransferase, EC 2.1.2.11
   H2O + 3-Methyl-2-oxobutanoate + 5-10-Methylenetetrahydrofolate → Tetrahydrofolate + 2-Dehydropantoate  (cytosol)